One subsystem of AGORA 1.03 Oceanobacillus picturae strain S1, a genome-scale metabolic model of Oceanobacillus picturae strain S1: 8 reactions and 11 genes.

1. thiazole phosphate synthesis
   ATP + L-cysteine + 1-deoxy-D-xylulose 5-phosphate + L-tyrosine => 4-Hydroxy-benzyl alcohol + 4-Methyl-5-(2-phosphoethyl)-thiazole + L-alanine + AMP + CO2 + H2O + H+ + Diphosphate  (cytosol)
   Genes: unknown genes and (g.242144.CDS.721 or g.242144.CDS.630) and unknown gene

2. thiamine-phosphate diphosphorylase, EC 2.5.1.3
   2-Methyl-4-amino-5-hydroxymethylpyrimidine diphosphate + 4-Methyl-5-(2-phosphoethyl)-thiazole + H+ => Diphosphate + Thiamin monophosphate  (cytosol)
   Genes: g.242144.CDS.2635

3. thiamine-phosphate kinase, EC 2.7.4.16
   ATP + Thiamin monophosphate => ADP + Thiamine diphosphate  (cytosol)
   Genes: g.242144.CDS.2458 or g.242144.CDS.2695

4. Thiamin Pyrophosphokinase (Ec 2.7.6.2)
   ATP + Thiamin => AMP + H+ + Thiamine diphosphate  (cytosol)
   Genes: g.242144.CDS.424

5. thiaminase, EC 3.5.99.2
   H2O + Thiamin => 4-Amino-5-hydroxymethyl-2-methylpyrimidine + 4-Methyl-5-(2-hydroxyethyl)-thiazole + H+  (cytosol)
   Genes: g.242144.CDS.2247 or g.242144.CDS.1490

6. hydroxymethylpyrimidine kinase (ATP), EC 2.7.1.49
   4-Amino-5-hydroxymethyl-2-methylpyrimidine + ATP => 4-Amino-2-methyl-5-phosphomethylpyrimidine + ADP + H+  (cytosol)
   Genes: g.242144.CDS.2858 or g.242144.CDS.2150

7. phosphomethylpyrimidine kinase, EC 2.7.4.7
   4-Amino-2-methyl-5-phosphomethylpyrimidine + ATP => 2-Methyl-4-amino-5-hydroxymethylpyrimidine diphosphate + ADP  (cytosol)
   Genes: g.242144.CDS.2150 or g.242144.CDS.2858

8. hydroxyethylthiazole kinase, EC 2.7.1.50
   4-Methyl-5-(2-hydroxyethyl)-thiazole + ATP => 4-Methyl-5-(2-phosphoethyl)-thiazole + ADP + H+  (cytosol)
   Genes: g.242144.CDS.2510

Subsystem: Thiamine metabolism